Degradation of flavonoids - Yersinia pseudotuberculosis IP 32953 (serotype I)
KEGG pathway yps00946
Organism: Yersinia pseudotuberculosis IP 32953 (serotype I) (Prokaryotes > Bacteria > Enterobacteria > Yersinia)
The steps and any description are KEGG's general ones. This genome's genes are matched to them by orthology.
Class: Metabolism > Biosynthesis of other secondary metabolites

Flavonoids are polyphenolic compounds with the C6-C3-C6 skeleton structure. Natural flavonoids, including their O-glycoside and C-glycoside forms, are synthesized as plant secondary metabolites and thus ubiquitously found in foods of plant origin. Because of the potential health benefits of dietary flavonoids, there has been much interest in characterizing the involvement of gut microbiome and identifying key metabolites and their interactions. For example, equol metabolized from soy products is known to have estrogenic activity.

Reactions
- Daidzin => Daidzein. Daidzin + H2O <=> Daidzein + beta-D-Glucose (R13051, EC 3.2.1.21). Catalysed by beta-glucosidase: bglB (YPTB1055), YPTB3439.
- Genistin => Genistein. Genistin + H2O <=> Genistein + beta-D-Glucose (R13052, EC 3.2.1.21). Catalysed by beta-glucosidase: bglB, YPTB3439.
- Isoquercitrin => Quercetin. Isoquercitrin + H2O <=> Quercetin + beta-D-Glucose (R13065, EC 3.2.1.21). Catalysed by beta-glucosidase: bglB, YPTB3439.
- Naringenin 7-O-beta-D-glucoside => Naringenin. Naringenin 7-O-beta-D-glucoside + H2O <=> Naringenin + beta-D-Glucose (R13081, EC 3.2.1.21). Catalysed by beta-glucosidase: bglB, YPTB3439.
